One subsystem of Path2Models BMID000000142543, a genome-scale metabolic model of Chlamydia psittaci NJ1: 8 reactions and 7 genes.
The model assigns no subsystems; reactions are grouped by the KEGG pathway of their KEGG reaction, so a group may be only a fragment of its pathway. Arrows are two-way because the pipeline did not curate directions.

reaction | equation | compartment | EC | gene rule | PMID
alpha-D-Glucose 6-phosphate ketol-isomerase | beta-D-fructofuranose 6-phosphate(2-) ⇌ alpha-D-glucose 6-phosphate(2-) | intracellular | 5.3.1.9 | B712_0787 | -
ATP:alpha-D-glucose-1-phosphate adenylyltransferase | H(+) + ATP + alpha-D-glucose 1-phosphate(2-) ⇌ diphosphate(3-) + ADP-D-glucose | intracellular | 2.7.7.27 | B712_0150 | -
ADP-glucose:1,4-alpha-D-glucan 4-alpha-D-glucosyltransferase | linear maltodextrin + ADP ⇌ ADP-D-glucose + linear maltodextrin | intracellular | 2.4.1.21 | B712_0881 | -
1,4-alpha-D-Glucan:1,4-alpha-D-glucan 6-alpha-D-(1,4-alpha-D-glucano)-transferase | linear maltodextrin ⇌ starch | intracellular | 2.4.1.18 | B712_0297 | -
1,4-alpha-D-Glucan:orthophosphate alpha-D-glucosyltransferase | linear maltodextrin + alpha-D-glucose 1-phosphate(2-) ⇌ starch + phosphate | intracellular | 2.4.1.1 | B712_0520 | -
R09995 | alpha,alpha-trehalose ⇌ starch | intracellular | - | B712_0445 | -
1,4-alpha-D-Glucan:1,4-alpha-D-glucan 4-alpha-D-glycosyltransferase | maltose ⇌ D-glucopyranose + linear maltodextrin | intracellular | 2.4.1.25 | B712_0500 | -
maltose glucohydrolase | maltose + H2O ⇌ 2 alpha-D-glucose | intracellular | 3.2.1.20 | B712_0500 | -

Subsystem: Starch and sucrose metabolism